SRR22360833_bin.1 (ParkinsonLab/Chicken_microbiome), a genome-scale metabolic model of an organism or community that the file does not name: subsystems with one or two reactions (part 2 of 2)

LWP-GS
- NADP + 5-10-Methylenetetrahydrofolate ⇌ NADPH + 5-10-Methenyltetrahydrofolate in the cytosol. 5,10-methylenetetrahydrofolate:NADP+ oxidoreductase (EC 1.5.1.5), encoded by k141_156321_3873_3043.
- H2O + 5-10-Methenyltetrahydrofolate ⇌ H+ + 10-Formyltetrahydrofolate in the cytosol. 5,10-Methenyltetrahydrofolate 5-hydrolase(decyclizing) (EC 3.5.4.9), encoded by k141_156321_3873_3043.

adenine salvage
- H2O + H+ + Adenine → NH3 + HYXN in the cytosol. Adenine aminohydrolase (EC 3.5.4.2), encoded by k141_207831_1265_2974.

aminopropanol phosphate biosynthesis II
- NAD + L-Threonine → H+ + NADH + L-2-Amino-acetoacetate in the cytosol. L-Threonine:NAD+ oxidoreductase (EC 1.1.1.103), encoded by k141_136342_4654_3557.

L-threonine degradation III (to methylglyoxal)
- NAD + L-Threonine → H+ + NADH + L-2-Amino-acetoacetate in the cytosol. L-Threonine:NAD+ oxidoreductase (EC 1.1.1.103), encoded by k141_136342_4654_3557.

L-threonine degradation II
- NAD + L-Threonine → H+ + NADH + L-2-Amino-acetoacetate in the cytosol. L-Threonine:NAD+ oxidoreductase (EC 1.1.1.103), encoded by k141_136342_4654_3557.

glycolysis II (from fructose 6-phosphate)
- 2-Phospho-D-glycerate ⇌ 3-Phosphoglycerate in the cytosol. 2-Phospho-D-glycerate 2,3-phosphomutase (EC 5.4.2.12), encoded by k141_210952_2587_1271.

D-galacturonate degradation I
- ATP + 2-keto-3-deoxygluconate → H+ + ADP + 2-Keto-3-deoxy-6-phosphogluconate in the cytosol. ATP:2-dehydro-3-deoxy-D-gluconate 6-phosphotransferase (EC 2.7.1.178, 2.7.1.45), encoded by k141_160736_1823_891 or k141_36666_9699_8677.
- ATP + 2-keto-3-deoxygluconate → H+ + ADP + 2-Dehydro-3-deoxy-D-galactonate 6-phosphate in the cytosol. ATP:2-dehydro-3-deoxy-D-gluconate 6-phosphotransferase (EC 2.7.1.178, 2.7.1.45), encoded by k141_160736_1823_891 or k141_36666_9699_8677.

alginate degradation
- ATP + 2-keto-3-deoxygluconate → H+ + ADP + 2-Keto-3-deoxy-6-phosphogluconate in the cytosol. ATP:2-dehydro-3-deoxy-D-gluconate 6-phosphotransferase (EC 2.7.1.178, 2.7.1.45), encoded by k141_160736_1823_891 or k141_36666_9699_8677.
- ATP + 2-keto-3-deoxygluconate → H+ + ADP + 2-Dehydro-3-deoxy-D-galactonate 6-phosphate in the cytosol. ATP:2-dehydro-3-deoxy-D-gluconate 6-phosphotransferase (EC 2.7.1.178, 2.7.1.45), encoded by k141_160736_1823_891 or k141_36666_9699_8677.

2-deoxy-D-glucose 6-phosphate degradation
- NAD + 2-keto-3-deoxygluconate ⇌ H+ + NADH + 2,5-Diketo-3-deoxy-D-gluconate in the cytosol. 2-Dehydro-3-deoxy-D-gluconate:NAD+ 5-oxidoreductase (EC 1.1.1.125), encoded by k141_155556_547_1302.
- NAD + 2-Deoxy-D-gluconate ⇌ H+ + NADH + 3-Dehydro-2-deoxy-D-gluconate in the cytosol. 2-deoxy-D-gluconate 3-dehydrogenase (EC 1.1.1.125), encoded by k141_155556_547_1302.

isopropanol biosynthesis (engineered)
- H+ + NADPH + Acetone ⇌ NADP + 2-Propanol in the cytosol. Propan-2-ol:NADP+ oxidoreductase (EC 1.1.1.80), encoded by k141_89231_4701_3652.
- H+ + Acetyl-CoA + CO2 + 2 Reducedferredoxin ⇌ Pyruvate + CoA + 2 Oxidizedferredoxin in the cytosol. pyruvate ferredoxin oxidoreductase (EC 1.2.7.1), encoded by k141_65776_4088_993.

tetrahydrofolate salvage from 5,10-methenyltetrahydrofolate
- H2O + 5-10-Methenyltetrahydrofolate ⇌ H+ + 10-Formyltetrahydrofolate in the cytosol. 5,10-Methenyltetrahydrofolate 5-hydrolase(decyclizing) (EC 3.5.4.9), encoded by k141_156321_3873_3043.

pyrimidine deoxyribonucleotides biosynthesis from CTP
- H2O + H+ + dCMP → NH3 + dUMP in the cytosol. dCMP aminohydrolase (EC 3.5.4.12), encoded by k141_71194_3068_2619.
- H2O + H+ + CMP → UMP + NH3 in the cytosol. dCMP deaminase (CMP) (EC 3.5.4.12), encoded by k141_71194_3068_2619.

L-tyrosine biosynthesis II
- Oxaloacetate + Pretyrosine ⇌ L-Aspartate + Prephenate in the cytosol. L-arogenate:2-oxoglutarate aminotransferase (EC 2.6.1.78), encoded by k141_30876_82_1269.
- 2-Oxoglutarate + Pretyrosine ⇌ L-Glutamate + Prephenate in the cytosol. L-arogenate:2-oxoglutarate aminotransferase (EC 2.6.1.79), encoded by k141_30876_91_1275.

L-phenylalanine biosynthesis II
- Oxaloacetate + Pretyrosine ⇌ L-Aspartate + Prephenate in the cytosol. L-arogenate:2-oxoglutarate aminotransferase (EC 2.6.1.78), encoded by k141_30876_82_1269.
- 2-Oxoglutarate + Pretyrosine ⇌ L-Glutamate + Prephenate in the cytosol. L-arogenate:2-oxoglutarate aminotransferase (EC 2.6.1.79), encoded by k141_30876_91_1275.

L-tyrosine biosynthesis III
- Oxaloacetate + Pretyrosine ⇌ L-Aspartate + Prephenate in the cytosol. L-arogenate:2-oxoglutarate aminotransferase (EC 2.6.1.78), encoded by k141_30876_82_1269.
- 2-Oxoglutarate + Pretyrosine ⇌ L-Glutamate + Prephenate in the cytosol. L-arogenate:2-oxoglutarate aminotransferase (EC 2.6.1.79), encoded by k141_30876_91_1275.

L-methionine biosynthesis I
- Succinyl-CoA + L-Homoserine → CoA + O-Succinyl-L-homoserine in the cytosol. Succinyl-CoA:L-homoserine O-succinyltransferase (EC 2.3.1.46), encoded by k141_185303_921_1826.

beta-(1,4)-mannan degradation
- D-mannose-6-phosphate ⇌ D-Mannose1-phosphate in the cytosol. D-Mannose 6-phosphate 1,6-phosphomutase (EC 5.4.2.8, 2.7.5.7), encoded by k141_46732_4275_2599.

beta-1,4-D-mannosyl-N-acetyl-D-glucosamine degradation
- D-mannose-6-phosphate ⇌ D-Mannose1-phosphate in the cytosol. D-Mannose 6-phosphate 1,6-phosphomutase (EC 5.4.2.8, 2.7.5.7), encoded by k141_46732_4275_2599.

L-lysine degradation V
- 2-Oxoglutarate + L-2-Aminoadipate ⇌ L-Glutamate + 2-Oxoadipate in the cytosol. L-2-Aminoadipate:2-oxoglutarate aminotransferase (EC 2.6.1.39), encoded by k141_30876_91_1275.

trans, trans-farnesyl diphosphate biosynthesis
- Isopentenyldiphosphate + Geranyldiphosphate → H+ + PPi + Farnesyldiphosphate in the cytosol. Geranyl-diphosphate:isopentenyl-diphosphate geranyltrans-transferase (EC 2.5.1.10), encoded by k141_156321_2984_2271.

bisabolene biosynthesis (engineered)
- Isopentenyldiphosphate + Geranyldiphosphate → H+ + PPi + Farnesyldiphosphate in the cytosol. Geranyl-diphosphate:isopentenyl-diphosphate geranyltrans-transferase (EC 2.5.1.10), encoded by k141_156321_2984_2271.

peptidoglycan recycling I
- D-Glucosamine1-phosphate ⇌ D-Glucosamine phosphate in the cytosol. D-Glucosamine 1-phosphate 1,6-phosphomutase (EC 5.4.2.10), encoded by k141_197809_2065_3405.

ferulate degradation
- ATP + CoA + Ferulate → AMP + H+ + PPi + Feruloyl-CoA in the cytosol. Ferulate:CoA ligase (AMP-forming) (EC 6.2.1.34), encoded by k141_18106_276_1736.

4-coumarate degradation (anaerobic)
- ATP + CoA + Ferulate → AMP + H+ + PPi + Feruloyl-CoA in the cytosol. Ferulate:CoA ligase (AMP-forming) (EC 6.2.1.34), encoded by k141_18106_276_1736.

coumarins biosynthesis (engineered)
- ATP + CoA + Ferulate → AMP + H+ + PPi + Feruloyl-CoA in the cytosol. Ferulate:CoA ligase (AMP-forming) (EC 6.2.1.34), encoded by k141_18106_276_1736.

4-coumarate degradation (aerobic)
- ATP + CoA + Ferulate → AMP + H+ + PPi + Feruloyl-CoA in the cytosol. Ferulate:CoA ligase (AMP-forming) (EC 6.2.1.34), encoded by k141_18106_276_1736.

trans-caffeate degradation (aerobic)
- ATP + CoA + Ferulate → AMP + H+ + PPi + Feruloyl-CoA in the cytosol. Ferulate:CoA ligase (AMP-forming) (EC 6.2.1.34), encoded by k141_18106_276_1736.

glycerol degradation III
- H+ + NADH + Propanal ⇌ NAD + Optal in the cytosol. Propane-1,3-diol:NAD+ 1-oxidoreductase (EC 1.1.1.202), encoded by k141_136342_4699_3563.
- NAD + 1,3-Propanediol ⇌ H+ + NADH + 3-Hydroxypropanal in the cytosol. propane-1,3-diol:NAD+ 1-oxidoreductase (EC 1.1.1.202), encoded by k141_136342_4699_3563.

1,2-propanediol biosynthesis from lactate (engineered)
- NADP + 1,2-Propanediol ⇌ H+ + NADPH + Lactaldehyde in the cytosol. Propane-1,2-diol:NAD+ 1-oxidoreductase (EC 1.1.1.21, 1.1.1.139), encoded by k141_193690_483_1349.
- NADP + (2S)-propane-1,2-diol ⇌ H+ + NADPH + L-Lactaldehyde in the cytosol. Propane-1,2-diol:NAD+ 1-oxidoreductase (EC 1.1.1.21, 1.1.1.139), encoded by k141_193690_483_1349.

m-cresol degradation
- NAD + 2-phenylethanol ⇌ H+ + NADH + alpha-Tolualdehyde in the cytosol. Phenylethylalcohol:NAD+ oxidoreductase (EC 1.1.1.1), encoded by k141_136342_4696_3563.
- NAD + Tyrosol ⇌ H+ + NADH + 4-Hydroxyphenylacetaldehyde in the cytosol. 4-Hydroxyphenylethanol:NAD+ oxidoreductase (EC 1.1.1.1), encoded by k141_136342_4696_3563.

1,3-dimethylbenzene degradation to 3-methylbenzoate
- NAD + 2-phenylethanol ⇌ H+ + NADH + alpha-Tolualdehyde in the cytosol. Phenylethylalcohol:NAD+ oxidoreductase (EC 1.1.1.1), encoded by k141_136342_4696_3563.
- NAD + Tyrosol ⇌ H+ + NADH + 4-Hydroxyphenylacetaldehyde in the cytosol. 4-Hydroxyphenylethanol:NAD+ oxidoreductase (EC 1.1.1.1), encoded by k141_136342_4696_3563.

1,4-dimethylbenzene degradation to 4-methylbenzoate
- NAD + 2-phenylethanol ⇌ H+ + NADH + alpha-Tolualdehyde in the cytosol. Phenylethylalcohol:NAD+ oxidoreductase (EC 1.1.1.1), encoded by k141_136342_4696_3563.
- NAD + Tyrosol ⇌ H+ + NADH + 4-Hydroxyphenylacetaldehyde in the cytosol. 4-Hydroxyphenylethanol:NAD+ oxidoreductase (EC 1.1.1.1), encoded by k141_136342_4696_3563.

3-chlorotoluene degradation II
- NAD + 2-phenylethanol ⇌ H+ + NADH + alpha-Tolualdehyde in the cytosol. Phenylethylalcohol:NAD+ oxidoreductase (EC 1.1.1.1), encoded by k141_136342_4696_3563.
- NAD + Tyrosol ⇌ H+ + NADH + 4-Hydroxyphenylacetaldehyde in the cytosol. 4-Hydroxyphenylethanol:NAD+ oxidoreductase (EC 1.1.1.1), encoded by k141_136342_4696_3563.

2,5-xylenol and 3,5-xylenol degradation
- NAD + 2-phenylethanol ⇌ H+ + NADH + alpha-Tolualdehyde in the cytosol. Phenylethylalcohol:NAD+ oxidoreductase (EC 1.1.1.1), encoded by k141_136342_4696_3563.
- NAD + Tyrosol ⇌ H+ + NADH + 4-Hydroxyphenylacetaldehyde in the cytosol. 4-Hydroxyphenylethanol:NAD+ oxidoreductase (EC 1.1.1.1), encoded by k141_136342_4696_3563.

toluene degradation to benzoate
- NAD + 2-phenylethanol ⇌ H+ + NADH + alpha-Tolualdehyde in the cytosol. Phenylethylalcohol:NAD+ oxidoreductase (EC 1.1.1.1), encoded by k141_136342_4696_3563.
- NAD + Tyrosol ⇌ H+ + NADH + 4-Hydroxyphenylacetaldehyde in the cytosol. 4-Hydroxyphenylethanol:NAD+ oxidoreductase (EC 1.1.1.1), encoded by k141_136342_4696_3563.

D-arabinose degradation I
- ATP + L-Fuculose → H+ + ADP + L-Fuculose1-phosphate in the cytosol. ATP:L-fuculose 1-phosphotransferase (EC 2.7.1.51), encoded by k141_97540_1622_282.

fucose degradation
- ATP + L-Fuculose → H+ + ADP + L-Fuculose1-phosphate in the cytosol. ATP:L-fuculose 1-phosphotransferase (EC 2.7.1.51), encoded by k141_97540_1622_282.

chorismate biosynthesis from 3-dehydroquinate
- Phosphoenolpyruvate + 3-phosphoshikimate ⇌ Phosphate + 5-O--1-Carboxyvinyl-3-phosphoshikimate in the cytosol. Phosphoenolpyruvate:3-phosphoshikimate 5-O-(1-carboxyvinyl)-transferase (EC 2.5.1.19), encoded by k141_47270_3924_2662.

L-serine biosynthesis I
- 2-Oxoglutarate + phosphoserine ⇌ L-Glutamate + 3-Phosphonooxypyruvate in the cytosol. 3-Phosphoserine:2-oxoglutarate aminotransferase (EC 2.6.1.52), encoded by k141_153750_1007_2089.
- 2-Oxoglutarate + 4-(Phosphonooxy)-threonine ⇌ L-Glutamate + 2-Oxo-3-hydroxy-4-phosphobutanoate in the cytosol. O-Phospho-4-hydroxy-L-threonine:2-oxoglutarate aminotransferase (EC 2.6.1.52), encoded by k141_153750_1007_2089.

molybdenum cofactor biosynthesis
- H2O [cytosol] + ATP [cytosol] + Mn2+ [extracellular space] → H+ [cytosol] + ADP [cytosol] + Phosphate [cytosol] + Mn2+ [cytosol]. ABC-type manganese permease complex (EC 3.6.3.35, 3.A.1.15.-, 7.2.2.c), encoded by k141_7105_733_3345.

arsenate detoxification III (mycothiol)
- H2O [cytosol] + ATP [cytosol] + fe3 [extracellular space] → H+ [cytosol] + ADP [cytosol] + Phosphate [cytosol] + fe3 [cytosol]. ATP phosphohydrolase (ferric-ion-transporting) (EC 3.6.3.30, 7.2.2.e), encoded by k141_206265_8478_6763.

arsenate detoxification II
- H2O [cytosol] + ATP [cytosol] + fe3 [extracellular space] → H+ [cytosol] + ADP [cytosol] + Phosphate [cytosol] + fe3 [cytosol]. ATP phosphohydrolase (ferric-ion-transporting) (EC 3.6.3.30, 7.2.2.e), encoded by k141_206265_8478_6763.

roxarsone degradation I
- H2O [cytosol] + ATP [cytosol] + fe3 [extracellular space] → H+ [cytosol] + ADP [cytosol] + Phosphate [cytosol] + fe3 [cytosol]. ATP phosphohydrolase (ferric-ion-transporting) (EC 3.6.3.30, 7.2.2.e), encoded by k141_206265_8478_6763.

arsenate detoxification I
- H2O [cytosol] + ATP [cytosol] + fe3 [extracellular space] → H+ [cytosol] + ADP [cytosol] + Phosphate [cytosol] + fe3 [cytosol]. ATP phosphohydrolase (ferric-ion-transporting) (EC 3.6.3.30, 7.2.2.e), encoded by k141_206265_8478_6763.

L-homocysteine biosynthesis
- O-Acetyl-L-serine + H2S2O3 + trdrd → H+ + Acetate + L-Cysteine + Sulfite + trdox in the cytosol. O3-acetyl-L-serine:thiosulfate 2-amino-2-carboxyethyltransferase (reducing, L-cysteine-forming) (EC 2.5.1.47), encoded by k141_101126_1445_519.

S-methyl-5-thio-alpha-D-ribose 1-phosphate degradation II
- O-Acetyl-L-serine + H2S2O3 + trdrd → H+ + Acetate + L-Cysteine + Sulfite + trdox in the cytosol. O3-acetyl-L-serine:thiosulfate 2-amino-2-carboxyethyltransferase (reducing, L-cysteine-forming) (EC 2.5.1.47), encoded by k141_101126_1445_519.

S-methyl-5-thio-alpha-D-ribose 1-phosphate degradation III
- O-Acetyl-L-serine + H2S2O3 + trdrd → H+ + Acetate + L-Cysteine + Sulfite + trdox in the cytosol. O3-acetyl-L-serine:thiosulfate 2-amino-2-carboxyethyltransferase (reducing, L-cysteine-forming) (EC 2.5.1.47), encoded by k141_101126_1445_519.

pyruvate fermentation to butanoate
- H+ + Acetyl-CoA + CO2 + 2 Reducedferredoxin ⇌ Pyruvate + CoA + 2 Oxidizedferredoxin in the cytosol. pyruvate ferredoxin oxidoreductase (EC 1.2.7.1), encoded by k141_65776_4088_993.

reductive TCA cycle I
- H+ + Acetyl-CoA + CO2 + 2 Reducedferredoxin ⇌ Pyruvate + CoA + 2 Oxidizedferredoxin in the cytosol. pyruvate ferredoxin oxidoreductase (EC 1.2.7.1), encoded by k141_65776_4088_993.

incomplete reductive TCA cycle
- H+ + Acetyl-CoA + CO2 + 2 Reducedferredoxin ⇌ Pyruvate + CoA + 2 Oxidizedferredoxin in the cytosol. pyruvate ferredoxin oxidoreductase (EC 1.2.7.1), encoded by k141_65776_4088_993.

reductive TCA cycle II
- H+ + Acetyl-CoA + CO2 + 2 Reducedferredoxin ⇌ Pyruvate + CoA + 2 Oxidizedferredoxin in the cytosol. pyruvate ferredoxin oxidoreductase (EC 1.2.7.1), encoded by k141_65776_4088_993.

reductive monocarboxylic acid cycle
- H+ + Acetyl-CoA + CO2 + 2 Reducedferredoxin ⇌ Pyruvate + CoA + 2 Oxidizedferredoxin in the cytosol. pyruvate ferredoxin oxidoreductase (EC 1.2.7.1), encoded by k141_65776_4088_993.

pyruvate fermentation to acetone
- H+ + Acetyl-CoA + CO2 + 2 Reducedferredoxin ⇌ Pyruvate + CoA + 2 Oxidizedferredoxin in the cytosol. pyruvate ferredoxin oxidoreductase (EC 1.2.7.1), encoded by k141_65776_4088_993.

pyruvate fermentation to hexanol (engineered)
- H+ + Acetyl-CoA + CO2 + 2 Reducedferredoxin ⇌ Pyruvate + CoA + 2 Oxidizedferredoxin in the cytosol. pyruvate ferredoxin oxidoreductase (EC 1.2.7.1), encoded by k141_65776_4088_993.

PWY-8189
- H+ + Acetyl-CoA + CO2 + 2 Reducedferredoxin ⇌ Pyruvate + CoA + 2 Oxidizedferredoxin in the cytosol. pyruvate ferredoxin oxidoreductase (EC 1.2.7.1), encoded by k141_65776_4088_993.

PWY-8275
- H+ + Acetyl-CoA + CO2 + 2 Reducedferredoxin ⇌ Pyruvate + CoA + 2 Oxidizedferredoxin in the cytosol. pyruvate ferredoxin oxidoreductase (EC 1.2.7.1), encoded by k141_65776_4088_993.

PYR-ACCOA-FROX
- H+ + Acetyl-CoA + CO2 + 2 Reducedferredoxin ⇌ Pyruvate + CoA + 2 Oxidizedferredoxin in the cytosol. pyruvate ferredoxin oxidoreductase (EC 1.2.7.1), encoded by k141_65776_4088_993.

L-asparagine biosynthesis III (tRNA-dependent)
- ATP + L-Aspartate + tRNA(Asn) → AMP + H+ + PPi + Asp-tRNA(Asn) in the cytosol. L-Aspartate:tRNAAsn ligase (AMP-forming) (EC 6.1.1.23), encoded by k141_129506_102_1832.
- ATP + L-Aspartate + tRNA(Asp) ⇌ AMP + H+ + PPi + L-Aspartyl-tRNA(Asp) in the cytosol. L-Aspartate:tRNA(Asp) ligase (AMP-forming) (EC 6.1.1.23), encoded by k141_129506_102_1832.

pyrimidine deoxyribonucleotide phosphorylation
- ATP + Deoxynucleoside phosphate ⇌ ADP + Deoxynucleoside diphosphate in the cytosol. ATP:deoxynucleoside-phosphate phosphotransferase (EC 2.7.4.25, 2.7.4.14, 2.7.4.13), encoded by k141_47270_3924_2662.

L-arginine degradation IX (arginine:pyruvate transaminase pathway)
- Pyruvate + L-Arginine ⇌ L-Alanine + 2-Oxo-5-guanidinopentanoate in the cytosol. L-arginine:pyruvate aminotransferase (EC 2.6.1.84), encoded by k141_30876_91_1275.

L-alanine biosynthesis III
- L-Cysteine + a [ThiI sulfur-carrier protein]-L-cysteine → L-Alanine + a ThiI persulfide in the cytosol. RXN-9787 (EC 2.8.1.7), encoded by k141_202803_3070_1967.
- 2 Reducedferredoxin + a ThiI persulfide + Adenylated-ThiS-Proteins → AMP + 2 Oxidizedferredoxin + a [ThiI sulfur-carrier protein]-L-cysteine + C-terminal Gly-NH-CH(2)-C(O)SH residue in the cytosol. RXN-9788 (EC 2.8.1.7), encoded by k141_202803_3070_1967.

molybdopterin biosynthesis
- L-Cysteine + a [ThiI sulfur-carrier protein]-L-cysteine → L-Alanine + a ThiI persulfide in the cytosol. RXN-9787 (EC 2.8.1.7), encoded by k141_202803_3070_1967.
- 2 Reducedferredoxin + a ThiI persulfide + Adenylated-ThiS-Proteins → AMP + 2 Oxidizedferredoxin + a [ThiI sulfur-carrier protein]-L-cysteine + C-terminal Gly-NH-CH(2)-C(O)SH residue in the cytosol. RXN-9788 (EC 2.8.1.7), encoded by k141_202803_3070_1967.

[2Fe-2S] iron-sulfur cluster biosynthesis
- L-Cysteine + a [ThiI sulfur-carrier protein]-L-cysteine → L-Alanine + a ThiI persulfide in the cytosol. RXN-9787 (EC 2.8.1.7), encoded by k141_202803_3070_1967.
- 2 Reducedferredoxin + a ThiI persulfide + Adenylated-ThiS-Proteins → AMP + 2 Oxidizedferredoxin + a [ThiI sulfur-carrier protein]-L-cysteine + C-terminal Gly-NH-CH(2)-C(O)SH residue in the cytosol. RXN-9788 (EC 2.8.1.7), encoded by k141_202803_3070_1967.

tRNA-uridine 2-thiolation and selenation (bacteria)
- L-Cysteine + a [ThiI sulfur-carrier protein]-L-cysteine → L-Alanine + a ThiI persulfide in the cytosol. RXN-9787 (EC 2.8.1.7), encoded by k141_202803_3070_1967.
- 2 Reducedferredoxin + a ThiI persulfide + Adenylated-ThiS-Proteins → AMP + 2 Oxidizedferredoxin + a [ThiI sulfur-carrier protein]-L-cysteine + C-terminal Gly-NH-CH(2)-C(O)SH residue in the cytosol. RXN-9788 (EC 2.8.1.7), encoded by k141_202803_3070_1967.

bis(guanylyl molybdopterin) cofactor sulfurylation
- L-Cysteine + a [ThiI sulfur-carrier protein]-L-cysteine → L-Alanine + a ThiI persulfide in the cytosol. RXN-9787 (EC 2.8.1.7), encoded by k141_202803_3070_1967.
- 2 Reducedferredoxin + a ThiI persulfide + Adenylated-ThiS-Proteins → AMP + 2 Oxidizedferredoxin + a [ThiI sulfur-carrier protein]-L-cysteine + C-terminal Gly-NH-CH(2)-C(O)SH residue in the cytosol. RXN-9788 (EC 2.8.1.7), encoded by k141_202803_3070_1967.

cytidylyl molybdenum cofactor sulfurylation
- L-Cysteine + a [ThiI sulfur-carrier protein]-L-cysteine → L-Alanine + a ThiI persulfide in the cytosol. RXN-9787 (EC 2.8.1.7), encoded by k141_202803_3070_1967.
- 2 Reducedferredoxin + a ThiI persulfide + Adenylated-ThiS-Proteins → AMP + 2 Oxidizedferredoxin + a [ThiI sulfur-carrier protein]-L-cysteine + C-terminal Gly-NH-CH(2)-C(O)SH residue in the cytosol. RXN-9788 (EC 2.8.1.7), encoded by k141_202803_3070_1967.

ISOBILE-BIOSYN
- NAD + Isolithocholate ⇌ H+ + NADH + 3-Oxo-5beta-cholanate in the cytosol. 3beta-hydroxycholanate 3-dehydrogenase (NAD+) forming isoLCA (EC 1.1.1.391), encoded by k141_193690_483_1349.
- NAD + 3beta,12alpha-dihydroxy-5beta-cholan-24-oate ⇌ H+ + NADH + (5beta,12alpha)-12-hydroxy-3-oxocholan-24-oate in the cytosol. 3beta-hydroxycholanate 3-dehydrogenase (NAD+) forming isoDCA (EC 1.1.1.391), encoded by k141_193690_483_1349.

(1,4)-beta-D-xylan degradation
- 9 H2O + Xylan-b-1-4-e0 → 10 Xylose in the extracellular space. Extracellular xylooligosaccharide degradation (EC 3.2.1.37), encoded by k141_141482_2309_3733.